(R)-cysteate degradation in an organism or community that the file does not name
Subsystem of filtered-Reactions.tbl (DriesClose/Validation-PaRMMoSaHN), a genome-scale metabolic model of an organism or community that the file does not name. It holds 7 reactions and 2 genes.

- 2-Oxoglutarate + L-Aspartate <-> L-Glutamate + Oxaloacetate in the cytosol. L-Aspartate:2-oxoglutarate aminotransferase (EC 2.6.1.1), encoded by OCPOBL_02380 or OCPOBL_04985. KEGG R00355; MetaNetX MNXR96079.
- 2-Oxoglutarate + L-Phenylalanine <-> L-Glutamate + Phenylpyruvate in the cytosol. L-Phenylalanine:2-oxoglutarate aminotransferase (EC 2.6.1.1, 2.6.1.57, 2.6.1.27), encoded by OCPOBL_02380 or OCPOBL_04985. MetaNetX MNXR102631.
- 2-Oxoglutarate + L-Tyrosine <-> L-Glutamate + p-hydroxyphenylpyruvate in the cytosol. L-Tyrosine:2-oxoglutarate aminotransferase (EC 2.6.1.1), encoded by OCPOBL_02380 or OCPOBL_04985. KEGG R00734; MetaNetX MNXR105000.
- 2-Oxoglutarate + L-Cysteine <-> L-Glutamate + Mercaptopyruvate in the cytosol. L-Cysteine:2-oxoglutarate aminotransferase (EC 2.6.1.1), encoded by OCPOBL_02380 or OCPOBL_04985. KEGG R00895, R00896; MetaNetX MNXR96990.
- 2-Oxoglutarate + L-Cysteate <-> L-Glutamate + 3-Sulfopyruvate in the cytosol. L-Cysteate:2-oxoglutarate aminotransferase (EC 2.6.1.1), encoded by OCPOBL_02380 or OCPOBL_04985. KEGG R02433; MetaNetX MNXR95161.
- 2-Oxoglutarate + 3-Sulfinoalanine <-> L-Glutamate + 3-Sulfinopyruvate in the cytosol. 3-Sulfino-L-alanine:2-oxoglutarate aminotransferase (EC 2.6.1.1), encoded by OCPOBL_02380 or OCPOBL_04985. KEGG R02619; MetaNetX MNXR107620.
- 2-Oxoglutarate + (2S,4R)-2-amino-4-hydroxypentanedioate <-> L-Glutamate + (2R)-2-hydroxy-4-oxopentanedioate in the cytosol. L-erythro-4-Hydroxyglutamate:2-oxoglutarate aminotransferase (EC 2.6.1.1), encoded by OCPOBL_02380 or OCPOBL_04985.

Genes: OCPOBL_02380, OCPOBL_04985